2420308.3 (emmamglass/PATHGENN): Exchange and demand reactions
Organism: Streptococcus sp. FDAARGOS_520
53 reactions.

Boundary reactions, extracellular, both ways: L-Tryptophan; Mg; Thyminose; Nitrate; Ca2+; Fe2+; Pyridoxol; Sulfate; Folate; L-Leucine; Nicotinamide; Trithionate; Mn2+; L-Proline; L-Methionine; BIOT; Deoxyadenosine; L-Valine; Riboflavin; PAN; L-Phenylalanine; Deoxycytidine; L-Tyrosine; K+; Co2+; L-Glutamate; Cl-; Na+; Thiamin; Citrulline; 5-Hydroxyisourate; L-Histidine; Phosphate; H2O; H+; Ubiquinol-8; Nitrite; Glucose-1-phosphate; methymenaquinol 7; Sulfite; L-Alanine; L-Arginine; L-Asparagine; L-Aspartate; L-Cysteine; L-Glutamine; Glycine; L-Isoleucine; L-Lysine; L-Serine; L-Threonine; D-Glucose.
Boundary reactions, cytosol, leaves the system: Biomass.